Bacillota (hariszaf/metabolic_toy_model): Ubiquinone and other terpenoid-quinone biosynthesis
Organism: an organism or community that the file does not name
8 reactions and 10 genes.
The model file names no subsystems; reactions are grouped by the subsystem or pathway that their identifiers have in BiGG, VMH, KEGG or MetaCyc, so a group may be only a fragment of its pathway.

1. rxn03397_c0, EC 2.1.1.201
   S-Adenosyl-L-methionine + 2-Octaprenyl-6-methoxy-1,4-benzoquinone => S-Adenosyl-homocysteine + H+ + 2-Octaprenyl-3-methyl-6-methoxy-1,4-benzoquinone  (cytosol)
   Genes: ENSB:CLCAZn14LKZkvQo

2. L-Tyrosine:2-oxoglutarate aminotransferase (rxn00527_c0), EC 2.6.1.1, 2.6.1.5, 2.6.1.57
   2-Oxoglutarate + L-Tyrosine <=> L-Glutamate + p-hydroxyphenylpyruvate  (cytosol)
   Genes: (ENSB:c_S6GoCdfTsrcEe and ENSB:c_S6GoCdfTsrcEe) or ENSB:Ua2nwJBi5TPqCxy or ENSB:uFiOEmmHerMfeFa

3. Chorismate hydroxymutase (rxn01258_c0), EC 5.4.4.2, 5.4.99.6
   Chorismate <=> Isochorismate  (cytosol)
   Genes: ENSB:uedrNC4QGkwHDr6 or ENSB:uedrNC4QGkwHDr6

4. 2-succinyl-5-enolpyruvyl-6-hydroxy-3-cyclohexene-1-carboxylate synthase (rxn11702_c0), EC 2.2.1.9
   2-Oxoglutarate + H+ + Isochorismate => CO2 + 2-Succinyl-5-enolpyruvyl-6-hydroxy-3-cyclohexene-1-carboxylate  (cytosol)
   Genes: ENSB:6PqtjkZM7Di32Fy

5. 2-succinyl-6-hydroxy-2,4-cyclohexadiene-1-carboxylate synthase (rxn11703_c0), EC 4.2.99.20
   2-Succinyl-5-enolpyruvyl-6-hydroxy-3-cyclohexene-1-carboxylate => Pyruvate + SHCHC  (cytosol)
   Genes: ENSB:vIClpUn3dh8-0cD

6. (1R,6R)-6-hydroxy-2-succinylcyclohexa-2,4-diene-1-carboxylate hydrolyase (2-succinylbenzoate-forming) (rxn02832_c0), EC 4.2.1.113
   SHCHC => H2O + Succinylbenzoate  (cytosol)
   Genes: ENSB:-dfwcNZ1fRnncMo

7. O-Succinylbenzoate:CoA ligase (AMP-forming) (rxn02831_c0), EC 6.2.1.26
   ATP + CoA + Succinylbenzoate => PPi + AMP + H+ + Succinylbenzoyl-CoA  (cytosol)
   Genes: ENSB:hm0JSaHptcI8hHa

8. 4-(2-carboxyphenyl)-4-oxobutanoyl-CoA dehydratase (cyclizing) (rxn05024_c0), EC 4.1.3.36
   H+ + Succinylbenzoyl-CoA => H2O + 1,4-Dihydroxy-2-naphthoyl-CoA  (cytosol)
   Genes: ENSB:KsY3XJC1_vP0WOm

Genes: ENSB:CLCAZn14LKZkvQo, ENSB:vIClpUn3dh8-0cD, ENSB:c_S6GoCdfTsrcEe, ENSB:Ua2nwJBi5TPqCxy, ENSB:uFiOEmmHerMfeFa, ENSB:6PqtjkZM7Di32Fy, ENSB:KsY3XJC1_vP0WOm, ENSB:hm0JSaHptcI8hHa, ENSB:uedrNC4QGkwHDr6, ENSB:-dfwcNZ1fRnncMo